Cardiolipin Biosynthesis CL(14:0/a-17:0/20:0/a-25:0) (PW204460)

Organism: Homo sapiens
Category: Metabolic

Description
Cardiolipin (CL) is an important component of the inner mitochondrial membrane where it constitutes about 20% of the total lipid composition. It is essential for the optimal function of numerous enzymes that are involved in mitochondrial energy metabolism (Wikipedia). Cardiolipin biosynthesis occurs mainly in the mitochondria, but there also exists an alternative synthesis route for CDP-diacylglycerol that takes place in the endoplasmic reticulum. This second route may supplement this pathway. All membrane-localized enzymes are coloured dark green in the image. First, dihydroxyacetone phosphate (or glycerone phosphate) from glycolysis is used by the cytosolic enzyme glycerol-3-phosphate dehydrogenase [NAD(+)] to synthesize sn-glycerol 3-phosphate. Second, the mitochondrial outer membrane enzyme glycerol-3-phosphate acyltransferase esterifies an acyl-group to the sn-1 position of sn-glycerol 3-phosphate to form 1-acyl-sn-glycerol 3-phosphate (lysophosphatidic acid or LPA). Third, the enzyme 1-acyl-sn-glycerol-3-phosphate acyltransferase converts LPA into phosphatidic acid (PA or 1,2-diacyl-sn-glycerol 3-phosphate) by esterifying an acyl-group to the sn-2 position of the glycerol backbone. PA is then transferred to the inner mitochondrial membrane to continue cardiolipin synthesis. Fourth, magnesium-dependent phosphatidate cytidylyltransferase catalyzes the conversion of PA into CDP-diacylglycerol. Fifth, CDP-diacylglycerol--glycerol-3-phosphate 3-phosphatidyltransferase synthesizes phosphatidylglycerophosphate (PGP). Sixth, phosphatidylglycerophosphatase and protein-tyrosine phosphatase dephosphorylates PGP to form phosphatidylglycerol (PG). Last, cardiolipin synthase catalyzes the synthesis of cardiolipin by transferring a phosphatidyl group from a second CDP-diacylglycerol to PG. It requires a divalent metal cation cofactor.

References
PMID 16678169, PMID 21173190, PMID 22409430, PMID 18238778, PMID 16460752